One subsystem of Lactobacillus crispatus strain UMNLC23 (Tjmoutinho/Lactobacillus), a genome-scale metabolic model of Lactobacillus crispatus: 24 reactions and 1 gene.
The model file names no subsystems; reactions are grouped by the subsystem or pathway that their identifiers have in BiGG, VMH, KEGG or MetaCyc, so a group may be only a fragment of its pathway.

1. L-Glutamate:tRNA(Glu) ligase (AMP-forming), EC 6.1.1.17, 6.1.1.24
   ATP + L-Glutamate + tRNA-Glu → PPi + AMP + H+ + L-Glutamyl-tRNA-Glu  (cytosol)
   Genes: 47770__SBML_DOTYSBML_DOT__peg_._846

2. cobyrinate:L-glutamine amido-ligase (ADP-forming), EC 6.3.5.11
   2 ADP + 2 Phosphate + 2 L-Glutamate + 2 H+ + Cob(II)yrinate diamide → 2 H2O + 2 ATP + 2 L-Glutamine + Cobyrinate  (cytosol)

3. precorrin-8X methylmutase, EC 5.4.1.2, 5.4.99.60
   Cobyrinate → 2 H+ + Cobalt-precorrin 8  (cytosol)

4. protoheme ferro-lyase (protoporphyrin-forming), EC 4.99.1.1
   Heme + 2 H+ → Protoporphyrin + Fe2+  (cytosol)

5. Protoporphyrinogen-IX:oxygen oxidoreductase, EC 1.3.3.4
   6 H2O + 2 Protoporphyrin → 3 O2 + 2 ProtoporphyrinogenIX  (cytosol)

6. Coproporphyrinogen:oxygen oxidoreductase(decarboxylating), EC 1.3.3.3
   2 H2O + 2 CO2 + ProtoporphyrinogenIX → O2 + 2 H+ + CoproporphyrinogenIII  (cytosol)

7. Uroporphyrinogen-III carboxy-lyase, EC 4.1.1.37
   4 CO2 + CoproporphyrinogenIII → 4 H+ + UroporphyrinogenIII  (cytosol)

8. S-Adenosyl-L-methionine:uroporphyrin-III C-methyltransferase, EC 2.1.1.107
   2 S-Adenosyl-L-methionine + UroporphyrinogenIII → 2 S-Adenosyl-homocysteine + H+ + Precorrin 2  (cytosol)

9. precorrin-3B C17-methyltransferase, EC 2.1.1.131
   S-Adenosyl-homocysteine + Cobalt-precorrin 4 → S-Adenosyl-L-methionine + Cobalt-precorrin 3  (cytosol)

10. cobalt-precorrin-4 methyltransferase, EC 2.1.1.133
   S-Adenosyl-homocysteine + H+ + Cobalt-precorrin 5 → S-Adenosyl-L-methionine + Cobalt-precorrin 4  (cytosol)

11. S-Adenosyl-L-methionine:uroporphyrin-III C-methyltransferase, EC 1.3.1.76
   NAD + Precorrin 2 → NADH + 2 H+ + Sirohydrochlorin  (cytosol)

12. S-Adenosyl-L-methionine:uroporphyrin-III C-methyltransferase, EC 4.99.1.4
   Sirohydrochlorin + Fe2+ → 2 H+ + Siroheme  (cytosol)

13. Fe(II):oxygen oxidoreductase, EC 1.16.3.1
   2 H2O + 4 fe3 → O2 + 4 H+ + 4 Fe2+  (cytosol)

14. precorrin-6A reductase, EC 1.3.1.54
   NADP + Cobalt-precorrin 6B → NADPH + H+ + Cobalt-precorrin 6  (cytosol)

15. Nicotinate-nucleotide:dimethylbenzimidazole phospho-D-ribosyltransferase, EC 2.4.2.21
   Nicotinate ribonucleotide + Dimethylbenzimidazole → H+ + Niacin + alpha-Ribazole 5'-phosphate  (cytosol)

16. alpha-ribazole 5-phosphate phosphatase, EC 3.1.3.73
   H2O + alpha-Ribazole 5'-phosphate → Phosphate + alpha-Ribazole  (cytosol)

17. Adenosylcobalamin 5'-phosphate synthase, EC 2.7.8.26
   alpha-Ribazole + Adenosylcobinamide-GDP → H+ + GMP + Calomide  (cytosol)

18. sirohydrochlorin cobalt-lyase, EC 4.99.1.3
   2 H+ + Cobalt-precorrin 2 → Co2+ + Sirohydrochlorin  (cytosol)

19. ATP:cobinamide Cobeta-adenosyltransferase, EC 2.5.1.17
   ATP + H+ + Cobinamide → Triphosphate + Adenosyl cobinamide  (cytosol)

20. ATP:cob(I)yrinic acid-a,c-diamide Cobeta-adenosyltransferase, EC 2.5.1.17
   Triphosphate + Adenosyl cobyrinate diamide → ATP + H+ + Cob(I)yrinate diamide  (cytosol)

21. adenosylcobyric acid:(R)-1-aminopropan-2-ol ligase (ADP-forming), EC 6.3.1.10
   ADP + Phosphate + H+ + Adenosyl cobinamide → ATP + 1-Aminopropan-2-ol + Adenosylcobyric acid  (cytosol)

22. adenosylcobyric acid synthase (glutamine-hydrolysing), EC 6.3.5.10
   4 ADP + 4 Phosphate + 4 L-Glutamate + 4 H+ + Adenosylcobyric acid → 4 H2O + 4 ATP + 4 L-Glutamine + Adenosyl cobyrinate diamide  (cytosol)

23. Adenosyl cobinamide kinase, EC 2.7.1.156
   ATP + Adenosyl cobinamide → ADP + H+ + Adenosyl cobinamide phosphate  (cytosol)

24. Adenosyl cobinamide phosphate guanyltransferase, EC 2.7.7.62
   GTP + Adenosyl cobinamide phosphate → PPi + H+ + Adenosylcobinamide-GDP  (cytosol)

Subsystem: Porphyrin and chlorophyll metabolism